Cardiolipin Biosynthesis CL(8:0/18:2(9Z,11Z)/18:2(9Z,11Z)/23:0) (SMP0701764)

Organism: Rattus norvegicus
Category: Metabolite Pathway / Metabolic
Propagated by homology from SMP0241826

Summary:
Cardiolipin (CL) is an important component of the inner mitochondrial membrane where it constitutes about 20% of the total lipid composition. It is essential for the optimal function of numerous enzymes that are involved in mitochondrial energy metabolism (Wikipedia). Cardiolipin biosynthesis occurs mainly in the mitochondria, but there also exists an alternative synthesis route for CDP-diacylglycerol that takes place in the endoplasmic reticulum. This second route may supplement this pathway. All membrane-localized enzymes are coloured dark green in the image. First, dihydroxyacetone phosphate (or glycerone phosphate) from glycolysis is used by the cytosolic enzyme glycerol-3-phosphate dehydrogenase [NAD(+)] to synthesize sn-glycerol 3-phosphate. Second, the mitochondrial outer membrane enzyme glycerol-3-phosphate acyltransferase esterifies an acyl-group to the sn-1 position of sn-glycerol 3-phosphate to form 1-acyl-sn-glycerol 3-phosphate (lysophosphatidic acid or LPA). Third, the enzyme 1-acyl-sn-glycerol-3-phosphate acyltransferase converts LPA into phosphatidic acid (PA or 1,2-diacyl-sn-glycerol 3-phosphate) by esterifying an acyl-group to the sn-2 position of the glycerol backbone. PA is then transferred to the inner mitochondrial membrane to continue cardiolipin synthesis. Fourth, magnesium-dependent phosphatidate cytidylyltransferase catalyzes the conversion of PA into CDP-diacylglycerol. Fifth, CDP-diacylglycerol--glycerol-3-phosphate 3-phosphatidyltransferase synthesizes phosphatidylglycerophosphate (PGP). Sixth, phosphatidylglycerophosphatase and protein-tyrosine phosphatase dephosphorylates PGP to form phosphatidylglycerol (PG). Last, cardiolipin synthase catalyzes the synthesis of cardiolipin by transferring a phosphatidyl group from a second CDP-diacylglycerol to PG. It requires a divalent metal cation cofactor.

References:
PMID 15057822, PMID 22673903, PMID 15489334, PMID 15632090